2702.95 (emmamglass/bacterialvaginosis_interactions): Riboflavin metabolism
Organism: Gardnerella vaginalis
5 reactions and 3 genes.
The model file names no subsystems; reactions are grouped by the subsystem or pathway that their identifiers have in BiGG, VMH, KEGG or MetaCyc, so a group may be only a fragment of its pathway.
The model names genes by KEGG entries, such as erm:EYR00_04730. These are probably homologs, not this organism's own genes.

- 5-Amino-6--5-phosphoribitylaminouracil + H2O => 4--1-D-Ribitylamino-5-aminouracil + Phosphate in the cytosol. 5-amino-6-(5-phosphoribitylamino)uracil phosphatase (EC 3.1.3.-, 3.1.3.104), encoded by erm:EYR00_04730.
- FAD + H2O => FMN + AMP + 2 H+ in the cytosol. FAD nucleotidohydrolase (EC 3.6.1.18, 3.6.1.9), no gene assigned.
- FMN + H2O => Riboflavin + Phosphate + H+ in the cytosol. Fmn Hydrolase (EC 3.1.3.-, 3.1.3.102, 3.1.3.2), encoded by erm:EYR00_04730.
- ATP + Riboflavin <=> ADP + FMN in the cytosol. ATP:riboflavin 5'-phosphotransferase (EC 2.7.1.26), encoded by blo:BL1619 or sbr:SY1_23010.
- ATP + FMN => FAD + PPi in the cytosol. ATP:FMN adenylyltransferase (EC 2.7.7.2), encoded by blo:BL1619 or sbr:SY1_23010.